Starch and sucrose metabolism in Secundilactobacillus similis DSM 23365 = JCM 2765
Subsystem of Lactobacillus similis DSM 23365 = JCM 2765 (Tjmoutinho/Lactobacillus), a genome-scale metabolic model of Secundilactobacillus similis DSM 23365 = JCM 2765. It holds 8 reactions and 7 genes.
The model file names no subsystems; reactions are grouped by the subsystem or pathway that their identifiers have in BiGG, VMH, KEGG or MetaCyc, so a group may be only a fragment of its pathway.

1. alpha,alpha-Trehalose:orthophosphate beta-D-glucosyltransferase (rxn01966_c), EC 2.4.1.64
   Phosphate + TRHL ⇌ D-Glucose + beta-D-Glucose 1-phosphate  (cytosol)
   Genes: (1423804_._4_._peg_._1838 or 1423804_._4_._peg_._3360) and 1423804_._4_._peg_._3360

2. Maltose:phosphate 1-beta-D-glucosyltransferase (rxn01132_c), EC 2.4.1.8
   Phosphate + Maltose ⇌ D-Glucose + beta-D-Glucose 1-phosphate  (cytosol)
   Genes: (1423804_._4_._peg_._1838 or 1423804_._4_._peg_._3360) and 1423804_._4_._peg_._3360

3. Maltodextrin glucosidase (maltotriose) (rxn05746_c), EC 2.4.1.8, 3.2.1.20
   H2O + Amylotriose ⇌ D-Glucose + Maltose  (cytosol)
   Genes: 1423804_._4_._peg_._2833

4. Dextrin 6-alpha-D-glucanohydrolase (rxn06094_c), EC 3.2.1.33
   H2O + Starch ⇌ D-Glucose + Amylose  (cytosol)
   Genes: 1423804_._4_._peg_._2821 or 1423804_._4_._peg_._965

5. maltose glucohydrolase (rxn00022_c), EC 3.2.1.20
   H2O + Maltose → 2 D-Glucose  (cytosol)
   Genes: 1423804_._4_._peg_._2833

6. beta-D-Glucose 1-phosphate 1,6-phosphomutase (rxn01967_c), EC 5.4.2.6
   beta-D-Glucose 1-phosphate ⇌ beta-D-Glucose 6-phosphate  (cytosol)
   Genes: 1423804_._4_._peg_._3358 or 1423804_._4_._peg_._3358

7. cellobiose glucohydrolase (rxn00020_c), EC 3.2.1.21
   H2O + CELB → 2 beta-D-Glucose  (cytosol)
   Genes: 1423804_._4_._peg_._140

8. cellobiose glucohydrolase (rxn00222_c), EC 3.2.1.21, 3.2.1.74
   H2O + CELB → 2 D-Glucose  (cytosol)
   Genes: 1423804_._4_._peg_._140